AGORA 1.03 Porphyromonas somerae DSM 23386: Vitamin B6 metabolism
Organism: Porphyromonas somerae DSM 23386
10 reactions and 10 genes.

reaction | equation | compartment | EC | gene rule | PMID
E4PD: Erythrose 4-phosphate dehydrogenase | D-Erythrose 4-phosphate + H2O + NAD+ ⇌ 4-Phospho-D-erythronate + 2 H+ + NADH | cytosol | 1.2.1.72 | 1122975.3.peg.1238 | -
PERD: Erythronate 4-phosphate (4per) dehydrogenase | 4-Phospho-D-erythronate + NAD+ ⇌ H+ + NADH + 2-Oxo-3-hydroxy-4-phosphobutanoate | cytosol | 1.1.1.290 | 1122975.3.peg.1680 or 1122975.3.peg.473 or 1122975.3.peg.730 | -
OHPBAT: O-Phospho-4-hydroxy-L-threonine:2-oxoglutarate aminotransferase | L-glutamate(1-) + 2-Oxo-3-hydroxy-4-phosphobutanoate ⇌ 2-Oxoglutarate + O-Phospho-4-hydroxy-L-threonine | cytosol | 2.6.1.52 | 1122975.3.peg.1694 | -
PDX5PS: Pyridoxine 5-phosphate synthase | 1-deoxy-D-xylulose 5-phosphate + NAD+ + O-Phospho-4-hydroxy-L-threonine → CO2 + 2 H2O + H+ + NADH + Pyridoxine 5-phosphate + phosphate | cytosol | - | 1122975.3.peg.1404 | -
PDX5PO: Pyridoxine 5-Phosphate Oxidase | O2 + Pyridoxine 5-phosphate → Hydrogen peroxide + Pyridoxal 5-phosphate | cytosol | - | g.29662.CDS.850 | -
PDX5PO2: pyridoxine 5-phosphate oxidase (anaerboic | NAD+ + Pyridoxine 5-phosphate → H+ + NADH + Pyridoxal 5-phosphate | cytosol | - | 1122975.3.peg.770 | -
PHTHRDH: NAD-dependent threonine 4-phosphate dehydrogenase | NAD+ + O-Phospho-4-hydroxy-L-threonine ⇌ 2-Amino-3-oxo-4-phosphonooxybutyrate + H+ + NADH | cytosol | - | g.29662.CDS.1150 or g.29662.CDS.1150 | -
AMOPBHL: 4-hydroxythreonine-4-phosphate dehydrogenase | 2-Amino-3-oxo-4-phosphonooxybutyrate + H+ → 3-Amino-2-oxopropyl phosphate + CO2 | cytosol | - | g.29662.CDS.1150 | -
PDX5PSYN: pyridoxine 5-phosphate synthase | 3-Amino-2-oxopropyl phosphate + 1-deoxy-D-xylulose 5-phosphate → 2 H2O + H+ + Pyridoxine 5-phosphate + phosphate | cytosol | - | g.29662.CDS.1239 | -
PYAM5POr: Pyridoxamine 5-Phosphate Oxidase | H2O + O2 + Pyridoxamine 5-phosphate → Hydrogen peroxide + Ammonium + Pyridoxal 5-phosphate | cytosol | - | 1122975.3.peg.770 | -

Genes: g.29662.CDS.1150, 1122975.3.peg.1238, 1122975.3.peg.1694, g.29662.CDS.850, 1122975.3.peg.770, 1122975.3.peg.1404, g.29662.CDS.1239, 1122975.3.peg.1680, 1122975.3.peg.473, 1122975.3.peg.730